blankName (saracardoso/Metabolic_Models): Transport reactions (part 19 of 21)
Organism: Homo sapiens
4034 reactions and 586 genes.

3533. MAR10102
   ATP [cytosol] + H2O [cytosol] + glycohyocholic acid [cytosol] => ADP [cytosol] + H+ [cytosol] + Pi [cytosol] + glycohyocholic acid [extracellular]
   Genes: ABCB11 or ABCC3
   Evidence: PMID 17404808, 19498215 Closed in the default model.

3534. MAR10109
   ATP [cytosol] + H2O [cytosol] + glycodehydrocholic acid [cytosol] => ADP [cytosol] + H+ [cytosol] + Pi [cytosol] + glycodehydrocholic acid [extracellular]
   Genes: ABCB11 or ABCC3
   Evidence: PMID 17404808, 19498215 Closed in the default model.

3535. MAR10117
   ATP [cytosol] + H2O [cytosol] + tauro-omega-muricholic acid [cytosol] => ADP [cytosol] + H+ [cytosol] + Pi [cytosol] + tauro-omega-muricholic acid [extracellular]
   Genes: ABCB11 or ABCC3
   Evidence: PMID 17404808, 19498215 Closed in the default model.

3536. MAR10126
   ATP [cytosol] + H2O [cytosol] + glycohyodeoxycholic acid [cytosol] => ADP [cytosol] + H+ [cytosol] + Pi [cytosol] + glycohyodeoxycholic acid [extracellular]
   Genes: ABCB11 or ABCC3
   Evidence: PMID 17404808, 19498215 Closed in the default model.

3537. MAR00025
   activation-ppara [nucleus] => activation-ppara [cytosol]
   Genes: ME1 or TRIB3 or SULT2A1 or HMGCS1 or G0S2 or SLC27A1 or GLIPR1 or RGL1 or TNFRSF21 or TIAM2 or PLIN2 or NPAS2 or TXNRD1
   Evidence: PMID 12505311, 14999402, 19710929, 17604218, 16476485, 18288277, 16503871, 10529898, 11330046 Closed in the default model.

3538. MAR00030
   activation-ppara [cytosol] => activation-ppara [nucleus]
   Genes: PDK4 or ABCB4 or FAS or SREBF1 or SCD or PLTP or SULT2A1 or CBX1 or CPT1A or APOA5 or EHHADH or ACADM or APOA1 or SLC27A1 or HMGCS2 or FADS2 or CD36 or MTTP or PLIN2 or FADS1 or ACSL1 or UGT2B4 or CPT2 or APOA2 or ACOX1 or FABP1 or ABCA1 or PLIN1 or PEX11A or SLC27A4 or GPD1 or ANGPTL4 or FASN or LPL or CIDEA or PNPLA2 or DGAT1 or PDIA2 or CYP4A11 or ACACA
   Evidence: PMID 12505311, 14999402, 19710929, 17604218, 16476485, 18288277, 16503871, 10529898, 11330046 Closed in the default model.

3539. MAR01592
   7alpha,12alpha-dihydroxycholest-4-en-3-one [endoplasmic reticulum] + ATP [endoplasmic reticulum] + H2O [endoplasmic reticulum] => 7alpha,12alpha-dihydroxycholest-4-en-3-one [cytosol] + ADP [endoplasmic reticulum] + H+ [endoplasmic reticulum] + Pi [endoplasmic reticulum]
   Evidence: PMID 12543708 Closed in the default model.

3540. MAR01593
   7alpha,12alpha-dihydroxycholest-4-en-3-one [cytosol] => 7alpha,12alpha-dihydroxycholest-4-en-3-one [endoplasmic reticulum]
   Evidence: PMID 12543708 Closed in the default model.

3541. Transport of 7Alpha, 12Alpha-Dihydroxycholest-4-En-3-One, Active Transport (MAR11386)
   7alpha,12alpha-dihydroxycholest-4-en-3-one [cytosol] + ATP [cytosol] + H2O [cytosol] => ADP [cytosol] + H+ [cytosol] + Pi [cytosol] + 7alpha,12alpha-dihydroxycholest-4-en-3-one [extracellular]
   Genes: ABCB11 or ABCC3 or ABCC11
   Evidence: PMID 19498215 Closed in the default model.

3542. MAR09581
   guanidine [cytosol] => guanidine [extracellular]
   Genes: SLC22A3 or SLC22A1 Closed in the default model.

3543. MAR09582
   guanidine [extracellular] + H+ [extracellular] => guanidine [cytosol] + H+ [cytosol]
   Genes: SLC47A1 or SLC47A2 Closed in the default model.

3544. MAR09583
   metformin [cytosol] => metformin [extracellular]
   Genes: SLC22A2 or SLC22A1 Closed in the default model.

3545. MAR09584
   H+ [extracellular] + metformin [extracellular] => H+ [cytosol] + metformin [cytosol]
   Genes: SLC47A1 or SLC47A2 Closed in the default model.

3546. MAR00018
   cholesterol [cytosol] <=> cholesterol [extracellular]
   Genes: NPC1L1

3547. MAR00019
   cholesterol-ester pool [extracellular] => cholesterol-ester pool [lysosome]
   Genes: SCARB1 Closed in the default model.

3548. MAR03597
   cholesterol-ester pool [lysosome] => cholesterol-ester pool [endoplasmic reticulum]

3549. MAR00020
   cholesterol-ester pool [cytosol] <=> cholesterol-ester pool [endoplasmic reticulum]

3550. MAR00444
   glycerol [cytosol] => glycerol [extracellular]
   Genes: AQP7 or AQP3 or AQP7B
   Evidence: PMID 9124577 Closed in the default model.

3551. Water And Glycerol Transport by Aqp (MAR09890)
   glycerol [extracellular] + H2O [extracellular] <=> glycerol [cytosol] + H2O [cytosol]
   Genes: AQP9 or AQP10 or AQP7 or AQP3

3552. MAR00446
   glycerol [cytosol] <=> glycerol [mitochondria]
   Evidence: PMID 9124577

3553. MAR00469
   ATP [cytosol] + H2O [cytosol] + PE-LD pool [cytosol] => ADP [cytosol] + H+ [cytosol] + PE-LD pool [extracellular] + Pi [cytosol]
   Evidence: PMID 12663868, 16622704, 17404808 Closed in the default model.

3554. Phosphatidylethanolamine Flippase (MAR01594), EC 3.6.3.1
   ATP [cytosol] + H2O [cytosol] + PE-LD pool [extracellular] => ADP [cytosol] + H+ [cytosol] + PE-LD pool [cytosol] + Pi [cytosol]
   Genes: ABCB4 or ATP8A1 or ATP10A
   Evidence: PMID 10198212, 10856717, 11353404 Closed in the default model.

3555. MAR08528
   PE-LD pool [cytosol] => PE-LD pool [mitochondria] Closed in the default model.

3556. MAR00464
   PE-LD pool [cytosol] => PE-LD pool [endoplasmic reticulum] Closed in the default model.

3557. Phosphatidylethanolamine Flippase (MAR01596), EC 3.6.3.1
   ATP [cytosol] + H2O [cytosol] + PE-LD pool [cytosol] => ADP [cytosol] + H+ [cytosol] + PE-LD pool [mitochondria] + Pi [cytosol]
   Genes: ATP8A1 or ATP10A
   Evidence: PMID 10198212, 10856717, 11353404 Closed in the default model.

3558. Phosphatidylethanolamine Transport (MAR01601), EC 2.3.1.12
   PE-LD pool [extracellular] => PE-LD pool [cytosol]
   Evidence: PMID 11591435, 12814641, 15599942, 1679347, 7487879, 8188243 Closed in the default model.

3559. MAR01910
   ATP [endoplasmic reticulum] + cholesterol [endoplasmic reticulum] + H2O [endoplasmic reticulum] => ADP [endoplasmic reticulum] + cholesterol [cytosol] + H+ [endoplasmic reticulum] + Pi [endoplasmic reticulum]
   Evidence: PMID 15209530 Closed in the default model.

3560. MAR01911
   ATP [cytosol] + cholesterol [cytosol] + H2O [cytosol] => ADP [cytosol] + cholesterol [extracellular] + H+ [cytosol] + Pi [cytosol]
   Genes: (ABCG5 and ABCG8) or ABCA1 or ABCG1
   Evidence: PMID 12663868, 16622704, 17404808 Closed in the default model.

3561. MAR01919, EC 2.8.2.2
   cholesterol + PAPS => cholesterol-sulfate + H+ + PAP  (cytosol)
   Genes: SULT2B1 or SULT1A3

3562. MAR07949
   cholesterol-sulfate [cytosol] <=> cholesterol-sulfate [endoplasmic reticulum]

3563. Transport of Cholesterol Sulfate, Extracellular Space, within Lipoproteins (MAR11888)
   cholesterol-sulfate [cytosol] => cholesterol-sulfate [extracellular]
   Evidence: PMID 10998465

3564. MAR01915
   cholesterol [cytosol] => cholesterol [mitochondria] Closed in the default model.

3565. MAR05046
   cholesterol [lysosome] <=> cholesterol [mitochondria]
   Genes: STARD3

3566. MAR01917
   cholesterol [cytosol] => cholesterol [lysosome]
   Genes: HDLBP or NPC1 Closed in the default model.

3567. MAR05045
   cholesterol [lysosome] <=> cholesterol [endoplasmic reticulum]

3568. MAR01530
   cholesterol [cytosol] <=> cholesterol [endoplasmic reticulum]

3569. Cholesterol Intracellular Transport (MAR00123)
   cholesterol [endoplasmic reticulum] => cholesterol [mitochondria]
   Evidence: PMID 12370263, 12770731 Closed in the default model.

3570. ATP-Binding Cassette (ABC) Tcdb:3.A.1.204.5 (MAR02221)
   ATP [endoplasmic reticulum] + cholesterol [endoplasmic reticulum] + H2O [endoplasmic reticulum] => ADP [endoplasmic reticulum] + cholesterol [extracellular] + H+ [endoplasmic reticulum] + Pi [endoplasmic reticulum]
   Genes: ABCG5 and ABCG8
   Evidence: PMID 15209530 Closed in the default model.

3571. MAR01916
   cholesterol [cytosol] => cholesterol [Golgi apparatus]
   Genes: HDLBP or NPC1 Closed in the default model.

3572. MAR08661
   ATP [cytosol] + cholesterol [Golgi apparatus] + H2O [cytosol] => ADP [cytosol] + cholesterol [cytosol] + H+ [cytosol] + Pi [cytosol]
   Genes: ABCA1 Closed in the default model.

3573. MAR04321
   fructose [cytosol] <=> fructose [extracellular]
   Genes: SLC2A9 or SLC2A11 or SLC2A8 or SLC2A5 or SLC2A2 or SLC2A7
   Evidence: PMID 12750891

3574. MAR08872
   fructose [extracellular] + Na+ [extracellular] => fructose [cytosol] + Na+ [cytosol]
   Genes: SLC5A9 Closed in the default model.

3575. MAR04844, EC 2.3.1.85
   adenosine [cytosol] + inosine [extracellular] <=> adenosine [extracellular] + inosine [cytosol]
   Genes: FASN
   Evidence: PMID 1550832, 8438778

3576. MAR04845
   adenosine [extracellular] + Na+ [extracellular] => adenosine [cytosol] + Na+ [cytosol]
   Genes: SLC28A2 or SLC28A1 or SLC28A3
   Evidence: PMID 12856181, 10772724 Closed in the default model.

3577. MAR05032
   adenosine [cytosol] => adenosine [extracellular]
   Genes: SLC29A1 or SLC29A4 or SLC29A2
   Evidence: PMID 12838422, 12006583, 14747464, 16595656, 17187757, 17279066, 7479738 Closed in the default model.

3578. MAR06355
   adenosine [extracellular] + 2 Na+ [extracellular] => adenosine [cytosol] + 2 Na+ [cytosol]
   Genes: SLC28A3
   Evidence: PMID 12856181 Closed in the default model.

3579. MAR05031
   adenosine [cytosol] <=> adenosine [mitochondria]
   Genes: SLC29A1
   Evidence: PMID 12838422, 12006583, 14747464, 16595656, 17187757, 17279066, 7479738

3580. MAR07714
   adenosine [cytosol] => adenosine [lysosome]
   Genes: SLC29A3 Closed in the default model.

3581. Adenosine Transport Cnt3 (MAR11395)
   adenosine [extracellular] + H+ [extracellular] => adenosine [cytosol] + H+ [cytosol]
   Genes: SLC29A4 or SLC28A3 Closed in the default model.

3582. MAR05042
   inosine [cytosol] => inosine [extracellular]
   Genes: SLC29A1 or SLC29A2
   Evidence: PMID 12838422, 12006583, 14747464, 16595656, 17187757, 17279066, 7479738 Closed in the default model.

3583. MAR06353
   inosine [extracellular] + Na+ [extracellular] => inosine [cytosol] + Na+ [cytosol]
   Genes: SLC28A2 or SLC28A3
   Evidence: PMID 12856181, 10772724 Closed in the default model.

3584. MAR06357
   inosine [extracellular] + 2 Na+ [extracellular] => inosine [cytosol] + 2 Na+ [cytosol]
   Genes: SLC28A3
   Evidence: PMID 12856181 Closed in the default model.

3585. Inosine Transport in via Proton Symport, Reversible (MAR11415)
   H+ [extracellular] + inosine [extracellular] => H+ [cytosol] + inosine [cytosol]
   Genes: SLC28A3 Closed in the default model.

3586. MAR04861
   inositol [cytosol] <=> inositol [extracellular]
   Genes: SLC2A13
   Evidence: PMID 10785372, 1313850, 1992775, 3085711, 7822436, 8240303

3587. MAR08911
   inositol [extracellular] + Na+ [extracellular] => inositol [cytosol] + Na+ [cytosol]
   Genes: SLC5A3

3588. MAR04860
   inositol [cytosol] => inositol [endoplasmic reticulum]
   Evidence: PMID 10785372, 1313850, 1992775, 3085711, 7822436, 8240303

3589. MAR08912
   inositol [extracellular] + 2 Na+ [extracellular] => inositol [cytosol] + 2 Na+ [cytosol]
   Genes: SLC5A11 or SLC5A3

3590. MAR09611
   H+ [extracellular] + inositol [extracellular] => H+ [cytosol] + inositol [cytosol]
   Genes: SLC2A13

3591. MAR04958
   ribose [cytosol] <=> ribose [extracellular]
   Evidence: PMID 15234337

3592. Ribose Transport in via Proton Symporter (MAR01707)
   H+ [extracellular] + ribose [extracellular] => H+ [cytosol] + ribose [cytosol]
   Evidence: PMID 15234337 Closed in the default model.

3593. MAR04983
   Na+ [extracellular] + thymidine [extracellular] => Na+ [cytosol] + thymidine [cytosol]
   Genes: SLC28A1
   Evidence: PMID 12856181, 10772724 Closed in the default model.

3594. MAR05034
   thymidine [cytosol] <=> thymidine [extracellular]
   Genes: SLC29A1 or SLC29A2
   Evidence: PMID 12838422, 12006583, 14747464, 16595656, 17187757, 17279066, 7479738

3595. MAR06356
   2 Na+ [extracellular] + thymidine [extracellular] => 2 Na+ [cytosol] + thymidine [cytosol]
   Genes: SLC28A3
   Evidence: PMID 12856181 Closed in the default model.

3596. MAR05033
   thymidine [cytosol] <=> thymidine [mitochondria]
   Genes: SLC29A1
   Evidence: PMID 12838422, 12006583, 14747464, 16595656, 17187757, 17279066, 7479738

3597. MAR07726
   thymidine [cytosol] => thymidine [lysosome]
   Genes: SLC29A3 Closed in the default model.

3598. Thymidine Transport in via Proton Symport Reversible (MAR11417)
   H+ [extracellular] + thymidine [extracellular] => H+ [cytosol] + thymidine [cytosol]
   Genes: SLC28A3 Closed in the default model.

3599. MAR04989
   nicotinate [cytosol] <=> nicotinate [extracellular]
   Evidence: PMID 17928533

3600. Transport of Nicotinate (MAR07154)
   H+ [extracellular] + nicotinate [extracellular] => H+ [cytosol] + nicotinate [cytosol]
   Genes: SLC22A13
   Evidence: PMID 18411268, 15728713 Closed in the default model.

3601. Nicotinate Transport by Smct1 (MAR09896)
   Na+ [extracellular] + nicotinate [extracellular] => Na+ [cytosol] + nicotinate [cytosol]
   Genes: SLC5A8 Closed in the default model.

3602. MAR04992
   creatine [cytosol] <=> creatine [extracellular]
   Genes: SLC6A8
   Evidence: PMID 11165387, 12110547, 12145274, 15918910, 3896131, 9386672

3603. MAR08429
   creatine [extracellular] + 2 Na+ [extracellular] => creatine [cytosol] + 2 Na+ [cytosol]
   Genes: SLC6A8 Closed in the default model.

3604. MAR08428
   creatine [cytosol] => creatine [mitochondria] Closed in the default model.

3605. MAR05003
   cytidine [cytosol] <=> cytidine [extracellular]
   Genes: SLC29A1 or SLC29A2
   Evidence: PMID 12838422, 12006583, 14747464, 16595656, 17187757, 17279066, 7479738

3606. MAR05038
   cytidine [extracellular] + Na+ [extracellular] => cytidine [cytosol] + Na+ [cytosol]
   Genes: SLC28A1
   Evidence: PMID 12856181, 10772724 Closed in the default model.

3607. MAR07723
   cytidine [cytosol] <=> cytidine [mitochondria]
   Genes: SLC29A1

3608. MAR08447
   cytidine [cytosol] => cytidine [nucleus] Closed in the default model.

3609. MAR07722
   cytidine [cytosol] => cytidine [lysosome]
   Genes: SLC29A3 Closed in the default model.

3610. MAR06361
   cytidine [extracellular] + 2 Na+ [extracellular] => cytidine [cytosol] + 2 Na+ [cytosol]
   Genes: SLC28A3
   Evidence: PMID 12856181 Closed in the default model.

3611. Cytidine Transport in via Proton Symport, Reversible (MAR11397)
   cytidine [extracellular] + H+ [extracellular] => cytidine [cytosol] + H+ [cytosol]
   Genes: SLC28A3 Closed in the default model.

3612. MAR05008
   deoxyuridine [cytosol] <=> deoxyuridine [extracellular]
   Genes: SLC29A1 or SLC29A2
   Evidence: PMID 12838422, 12006583, 14747464, 16595656, 17187757, 17279066, 7479738

3613. MAR06352
   deoxyuridine [extracellular] + Na+ [extracellular] => deoxyuridine [cytosol] + Na+ [cytosol]
   Genes: SLC28A2 or SLC28A1 or SLC28A3
   Evidence: PMID 12856181, 10772724 Closed in the default model.

3614. MAR08868
   deoxyuridine [cytosol] => deoxyuridine [nucleus] Closed in the default model.

3615. MAR06362
   deoxyuridine [extracellular] + 2 Na+ [extracellular] => deoxyuridine [cytosol] + 2 Na+ [cytosol]
   Genes: SLC28A3
   Evidence: PMID 12856181 Closed in the default model.

3616. MAR05013
   spermine [cytosol] <=> spermine [extracellular]
   Genes: SLC22A1
   Evidence: PMID 1526979

3617. Spermine Transport via Proton Antiport (MAR11317)
   H+ [cytosol] + spermine [extracellular] => H+ [extracellular] + spermine [cytosol]
   Evidence: PMID 21749716 Closed in the default model.

3618. MAR05021
   ascorbate [extracellular] + Na+ [extracellular] => ascorbate [cytosol] + Na+ [cytosol]
   Genes: SLC23A2 or SLC23A1
   Evidence: PMID 14977409 Closed in the default model.

3619. MAR08618
   ascorbate [cytosol] => ascorbate [extracellular] Closed in the default model.

3620. MAR06275
   ascorbate [extracellular] + 2 Na+ [extracellular] => ascorbate [cytosol] + 2 Na+ [cytosol]
   Genes: SLC23A2 or SLC23A1
   Evidence: PMID 12845532 Closed in the default model.

3621. Transport of L-Ascorbate by Svct1 Or Svct2 Transporter (MAR06864)
   ascorbate [extracellular] + ATP [cytosol] + H2O [cytosol] + 2 Na+ [extracellular] => ADP [cytosol] + ascorbate [cytosol] + H+ [cytosol] + 2 Na+ [cytosol] + Pi [cytosol]
   Genes: SLC23A2 or SLC23A1
   Evidence: PMID 18094143, 11396616, 17222174 Closed in the default model.

3622. MAR05035
   uridine [cytosol] => uridine [extracellular]
   Genes: SLC29A1 or SLC29A2
   Evidence: PMID 12838422, 12006583, 14747464, 16595656, 17187757, 17279066, 7479738 Closed in the default model.

3623. MAR06351
   Na+ [extracellular] + uridine [extracellular] => Na+ [cytosol] + uridine [cytosol]
   Genes: SLC28A2 or SLC28A1
   Evidence: PMID 12856181, 10772724 Closed in the default model.

3624. MAR07719
   uridine [cytosol] <=> uridine [mitochondria]
   Genes: SLC29A1

3625. MAR08862
   uridine [cytosol] => uridine [nucleus] Closed in the default model.

3626. MAR07718
   uridine [cytosol] => uridine [lysosome]
   Genes: SLC29A3 Closed in the default model.

3627. Uridine Transport in via Proton Symport Reversible (MAR11418)
   H+ [extracellular] + uridine [extracellular] <=> H+ [cytosol] + uridine [cytosol]
   Genes: SLC28A3

3628. MAR06358
   2 Na+ [extracellular] + uridine [extracellular] => 2 Na+ [cytosol] + uridine [cytosol]
   Genes: SLC28A3
   Evidence: PMID 12856181 Closed in the default model.

3629. MAR05039
   deoxyadenosine [extracellular] + Na+ [extracellular] => deoxyadenosine [cytosol] + Na+ [cytosol]
   Genes: SLC28A1
   Evidence: PMID 12856181, 10772724 Closed in the default model.

3630. MAR06367
   deoxyadenosine [cytosol] => deoxyadenosine [extracellular]
   Genes: SLC29A1 or SLC29A2
   Evidence: PMID 12838422, 12006583, 14747464, 16595656, 17187757, 17279066, 7479738 Closed in the default model.

3631. MAR06363
   deoxyadenosine [extracellular] + 2 Na+ [extracellular] => deoxyadenosine [cytosol] + 2 Na+ [cytosol]
   Genes: SLC28A3
   Evidence: PMID 12856181 Closed in the default model.

3632. MAR05040
   deoxycytidine [extracellular] + Na+ [extracellular] => deoxycytidine [cytosol] + Na+ [cytosol]
   Genes: SLC28A1
   Evidence: PMID 12856181, 10772724 Closed in the default model.

3633. MAR06368
   deoxycytidine [cytosol] <=> deoxycytidine [extracellular]
   Genes: SLC29A1 or SLC29A2
   Evidence: PMID 12838422, 12006583, 14747464, 16595656, 17187757, 17279066, 7479738

3634. MAR06364
   deoxycytidine [extracellular] + 2 Na+ [extracellular] => deoxycytidine [cytosol] + 2 Na+ [cytosol]
   Genes: SLC28A3
   Evidence: PMID 12856181 Closed in the default model.

3635. MAR08475
   deoxycytidine [cytosol] <=> deoxycytidine [mitochondria]
   Genes: SLC29A1 or SLC29A2
   Evidence: PMID 12838422, 12006583, 14747464, 16595656, 17187757, 17279066, 7479738

3636. MAR08476
   deoxycytidine [cytosol] <=> deoxycytidine [nucleus]
   Genes: SLC29A1 or SLC29A2
   Evidence: PMID 12838422, 12006583, 14747464, 16595656, 17187757, 17279066, 7479738

3637. MAR05041
   deoxyguanosine [extracellular] + Na+ [extracellular] => deoxyguanosine [cytosol] + Na+ [cytosol]
   Genes: SLC28A2
   Evidence: PMID 12856181, 10772724 Closed in the default model.

3638. MAR06366
   deoxyguanosine [cytosol] => deoxyguanosine [extracellular]
   Genes: SLC29A1 or SLC29A2
   Evidence: PMID 12838422, 12006583, 14747464, 16595656, 17187757, 17279066, 7479738 Closed in the default model.

3639. MAR06359
   deoxyguanosine [extracellular] + 2 Na+ [extracellular] => deoxyguanosine [cytosol] + 2 Na+ [cytosol]
   Genes: SLC28A3
   Evidence: PMID 12856181 Closed in the default model.

3640. MAR04997
   deoxyguanosine [cytosol] => deoxyguanosine [mitochondria]
   Genes: SLC29A1 or SLC29A2
   Evidence: PMID 12006583, 16595656, 17187757, 3566277

3641. MAR05444
   ATP [cytosol] + H2O [cytosol] + S-glutathionyl-2-4-dinitrobenzene [cytosol] => ADP [cytosol] + H+ [cytosol] + Pi [cytosol] + S-glutathionyl-2-4-dinitrobenzene [extracellular]
   Genes: ABCC5

3642. MAR05445
   ATP [cytosol] + H2O [cytosol] + S-glutathionyl-ethacrynic acid [cytosol] => ADP [cytosol] + H+ [cytosol] + Pi [cytosol] + S-glutathionyl-ethacrynic acid [extracellular]
   Genes: ABCC5

3643. MAR05987
   Fe2+ [extracellular] + H+ [extracellular] => Fe2+ [cytosol] + H+ [cytosol]
   Genes: SLC11A1 or SLC11A2 or SLC40A1
   Evidence: PMID 14530970

3644. MAR09197
   Fe2+ [cytosol] => Fe2+ [extracellular]
   Genes: SLC40A1 Closed in the default model.

3645. MAR05420
   Fe2+ [cytosol] => Fe2+ [mitochondria]
   Genes: SLC25A37 or SLC25A28

3646. Transport of Iron (Fe2+), Mitochondrial (MAR01046)
   Fe2+ [cytosol] + H+ [inner mitochondria] => Fe2+ [mitochondria] + H+ [mitochondria]
   Evidence: PMID 10383398, 12755454 Closed in the default model.

3647. MAR05989
   H+ [extracellular] + zinc [extracellular] => H+ [cytosol] + zinc [cytosol]
   Genes: SLC7A6 or SLC39A14 or SLC11A2 or SLC39A8 or SLC39A5 or SLC39A6 or SLC39A3 or SLC39A1 or SLC39A4 or SLC39A2 or SLC39A10
   Evidence: PMID 14530970

3648. MAR06370
   zinc [cytosol] => zinc [extracellular]
   Genes: SLC30A1
   Evidence: PMID 12748859

3649. MAR06059
   H+ [extracellular] + thiamin [extracellular] => H+ [cytosol] + thiamin [cytosol]
   Genes: SLC19A2 or SLC19A3
   Evidence: PMID 14770311 Closed in the default model.

3650. Transport of Thiamine (MAR07592)
   ATP [cytosol] + H2O [cytosol] + thiamin [cytosol] => ADP [cytosol] + H+ [cytosol] + Pi [cytosol] + thiamin [extracellular]
   Evidence: PMID 10964259, 8254515 Closed in the default model.

3651. Thiamine Transprot (Passive - Red Blood Cell) (MAR11320)
   thiamin [extracellular] => thiamin [cytosol]
   Evidence: PMID 21749716 Closed in the default model.

3652. Thiamine Transport in via Proton Antiport (MAR11433)
   H+ [cytosol] + thiamin [extracellular] <=> H+ [extracellular] + thiamin [cytosol]
   Genes: SLC19A2 or SLC19A3

3653. MAR06185
   HCO3- [cytosol] + prostaglandin D2 [extracellular] + S-glutathionyl-2-4-dinitrobenzene [cytosol] => HCO3- [extracellular] + prostaglandin D2 [cytosol] + S-glutathionyl-2-4-dinitrobenzene [extracellular]
   Genes: SLCO1B1
   Evidence: PMID 14579113, 11076396 Closed in the default model.

3654. MAR06186
   HCO3- [cytosol] + prostaglandin D2 [extracellular] + S-glutathionyl-ethacrynic acid [cytosol] => HCO3- [extracellular] + prostaglandin D2 [cytosol] + S-glutathionyl-ethacrynic acid [extracellular]
   Genes: SLCO1B1
   Evidence: PMID 14579113, 11076396 Closed in the default model.

3655. MAR06200
   HCO3- [cytosol] + prostaglandin F2alpha [extracellular] + S-glutathionyl-2-4-dinitrobenzene [cytosol] => HCO3- [extracellular] + prostaglandin F2alpha [cytosol] + S-glutathionyl-2-4-dinitrobenzene [extracellular]
   Genes: SLCO1B1
   Evidence: PMID 14579113, 11076396 Closed in the default model.

3656. MAR06201
   HCO3- [cytosol] + prostaglandin F2alpha [extracellular] + S-glutathionyl-ethacrynic acid [cytosol] => HCO3- [extracellular] + prostaglandin F2alpha [cytosol] + S-glutathionyl-ethacrynic acid [extracellular]
   Genes: SLCO1B1
   Evidence: PMID 14579113, 11076396 Closed in the default model.

3657. MAR06354
   deoxyinosine [extracellular] + Na+ [extracellular] => deoxyinosine [cytosol] + Na+ [cytosol]
   Genes: SLC28A2 or SLC28A3
   Evidence: PMID 12856181, 10772724

3658. MAR06369
   deoxyinosine [cytosol] => deoxyinosine [extracellular]
   Genes: SLC29A1 or SLC29A2
   Evidence: PMID 12838422, 12006583, 14747464, 16595656, 17187757, 17279066, 7479738 Closed in the default model.

3659. MAR06365
   deoxyinosine [extracellular] + 2 Na+ [extracellular] => deoxyinosine [cytosol] + 2 Na+ [cytosol]
   Genes: SLC28A3
   Evidence: PMID 12856181 Closed in the default model.

3660. MAR06991
   nitrite [cytosol] <=> nitrite [extracellular]

3661. Nitrite Dioxide Transport, Assumed Diffusion (MAR12088)
   H+ [extracellular] + nitrite [extracellular] => H+ [cytosol] + nitrite [cytosol] Closed in the default model.

3662. MAR07629, EC 3.6.3.8
   ATP [cytosol] + 2 Ca2+ [cytosol] + H2O [cytosol] => ADP [cytosol] + 2 Ca2+ [extracellular] + H+ [cytosol] + Pi [cytosol]
   Genes: ATP2C1 or ATP2B4 or ATP2C2 or ATP2B3 or ATP2B1 or ATP2A3 or ATP2B2 or ATP2A2 or ATP2A1 Closed in the default model.

3663. Na+/Ca2+-NH4+ Antiport (MAR01529)
   Ca2+ [extracellular] + 4 Na+ [cytosol] + NH4+ [extracellular] => Ca2+ [cytosol] + 4 Na+ [extracellular] + NH4+ [cytosol]
   Genes: SLC24A1 or SLC24A2
   Evidence: PMID 10484410, 10662833, 11294880, 12379639, 14770312, 9478004 Closed in the default model.

3664. MAR07630
   Ca2+ [cytosol] + 3 Na+ [extracellular] => Ca2+ [extracellular] + 3 Na+ [cytosol]
   Genes: SLC8A3 or SLC8A2 or SLC8A1 Closed in the default model.

3665. Calcium (Ca+2) Transport via Diffusion (Extracellular to Cytosol) (MAR11311)
   Ca2+ [extracellular] <=> Ca2+ [cytosol]
   Evidence: PMID 21749716

3666. MAR07631
   Ca2+ [cytosol] + K+ [cytosol] + 4 Na+ [extracellular] => Ca2+ [extracellular] + K+ [extracellular] + 4 Na+ [cytosol]
   Genes: SLC24A1 or SLC24A4 or SLC24A2 or SLC24A3 or SLC24A5 Closed in the default model.

3667. MAR07632
   Ca2+ [cytosol] + 4 Na+ [extracellular] + NH3 [cytosol] => Ca2+ [extracellular] + 4 Na+ [cytosol] + NH3 [extracellular]
   Genes: SLC24A1 or SLC24A2 Closed in the default model.

3668. Ca ATPase (MAR00119), EC 3.6.3.6
   ATP [cytosol] + Ca2+ [cytosol] + H2O [cytosol] => ADP [cytosol] + Ca2+ [extracellular] + H+ [extracellular] + Pi [cytosol]
   Genes: ATP2B4 or ATP2B3 or ATP2B1 or ATP2B2
   Evidence: PMID 7876199, 8396145

3669. Transport of Homocarnosine (MAR10371)
   Ca2+ [cytosol] + H+ [extracellular] + homocarnosine [cytosol] => Ca2+ [extracellular] + H+ [cytosol] + homocarnosine [extracellular]
   Evidence: PMID 24514908 Closed in the default model.

3670. MAR07639
   D-aspartate [extracellular] + H+ [extracellular] + K+ [cytosol] + 3 Na+ [extracellular] => D-aspartate [cytosol] + H+ [cytosol] + K+ [extracellular] + 3 Na+ [cytosol]
   Genes: SLC1A3 or SLC1A6 or SLC1A1 or SLC1A2 or SLC1A7 Closed in the default model.

3671. MAR07640
   D-aspartate [cytosol] <=> D-aspartate [peroxisome]

3672. D-Aspartate Transport, Extracellular (MAR07809)
   D-aspartate [cytosol] <=> D-aspartate [extracellular]

3673. MAR07650
   ATP [cytosol] + estradiol-17beta 3-glucuronide [cytosol] + H2O [cytosol] => ADP [cytosol] + estradiol-17beta 3-glucuronide [extracellular] + H+ [cytosol] + Pi [cytosol]
   Genes: ABCC4

3674. MAR07651
   estradiol-17beta 3-glucuronide [extracellular] + HCO3- [cytosol] => estradiol-17beta 3-glucuronide [cytosol] + HCO3- [extracellular]
   Genes: SLCO1A2 or SLCO4A1 or SLCO1B3 or SLCO1B1 or SLCO1C1 Closed in the default model.

3675. MAR07649
   estradiol-17beta 3-glucuronide [cytosol] <=> estradiol-17beta 3-glucuronide [endoplasmic reticulum]
   Genes: SLCO1A2 or SLCO4A1 or SLCO1B3 or SLCO1B1 or SLCO1C1

3676. 17Beta-Estradiol 3-Glucosiduronic Acid Transport by ABCa8 (MAR09879)
   ATP [cytosol] + estradiol-17beta 3-glucuronide [extracellular] + H2O [cytosol] => ADP [cytosol] + estradiol-17beta 3-glucuronide [cytosol] + H+ [cytosol] + Pi [cytosol]
   Genes: ABCA8 Closed in the default model.

3677. MAR07666
   biotin [extracellular] + H+ [extracellular] => biotin [cytosol] + H+ [cytosol]
   Genes: SLC16A1

3678. MAR07665
   biotin [cytosol] <=> biotin [nucleus]

3679. Release of Biotin Across the Basolatral Membrane (MAR06870)
   biotin [cytosol] => biotin [extracellular]
   Evidence: PMID 1953660, 21749321

3680. MAR07667
   ATP [cytosol] + biotin [extracellular] + H2O [cytosol] + 2 Na+ [extracellular] => ADP [cytosol] + biotin [cytosol] + H+ [cytosol] + 2 Na+ [cytosol] + Pi [cytosol]
   Genes: SLC5A6

3681. MAR09609
   biotin [extracellular] + 2 Na+ [extracellular] => biotin [cytosol] + 2 Na+ [cytosol]
   Genes: SLC5A6

3682. Biotin Transport via Sodium Symport (MAR00094)
   ATP [cytosol] + biotin [extracellular] + H2O [cytosol] + Na+ [extracellular] => ADP [cytosol] + biotin [cytosol] + H+ [cytosol] + Na+ [cytosol] + Pi [cytosol]
   Genes: SLC5A6
   Evidence: PMID 10329687, 10334869, 12646417, 15561972, 9516450

3683. Biotin Uptake (Antiport) (MAR00095)
   biotin [extracellular] + H+ [cytosol] => biotin [cytosol] + H+ [extracellular]
   Genes: SLC19A3
   Evidence: PMID 14770311, 15623830 Closed in the default model.

3684. MAR08015
   vitamin D3 [cytosol] => vitamin D3 [extracellular]

3685. MAR08076
   2 HCO3- [cytosol] + Na+ [cytosol] => 2 HCO3- [extracellular] + Na+ [extracellular]
   Genes: SLC4A7 or SLC4A4 or SLC4A9 or SLC4A5 Closed in the default model.

3686. MAR08077
   3 HCO3- [cytosol] + Na+ [cytosol] => 3 HCO3- [extracellular] + Na+ [extracellular]
   Genes: SLC4A7 or SLC4A4 or SLC4A9 or SLC4A5 Closed in the default model.

3687. MAR08364
   acetone [extracellular] + H+ [extracellular] => acetone [cytosol] + H+ [cytosol]
   Genes: SLC16A7 or SLC16A3 or SLC16A1

3688. MAR08365
   acetone [cytosol] + H+ [inner mitochondria] => acetone [mitochondria] + H+ [mitochondria]
   Genes: SLC16A1

3689. Free Diffusion (MAR02222)
   acetone [mitochondria] => acetone [extracellular]
   Evidence: PMID 4358819

3690. MAR08635
   bilirubin [extracellular] + HCO3- [cytosol] => bilirubin [cytosol] + HCO3- [extracellular]
   Genes: SLCO1B1 Closed in the default model.

3691. MAR08922
   2 ATP [cytosol] + 2 H2O [cytosol] + 3 L-metanephrine [cytosol] => 2 ADP [cytosol] + 2 H+ [cytosol] + 3 L-metanephrine [extracellular] + 2 Pi [cytosol] Closed in the default model.

3692. Transport of Metanephrine (MAR10480)
   L-metanephrine [extracellular] <=> L-metanephrine [cytosol]
   Evidence: PMID 24870542

3693. Metanephrine Secretion via Secretory Vesicle (ATP Driven) (MAR01518), EC 1.1.1.37
   ATP [cytosol] + H2O [cytosol] + L-metanephrine [cytosol] => ADP [cytosol] + H+ [cytosol] + L-metanephrine [extracellular] + Pi [cytosol] Closed in the default model.

3694. MAR08923
   ATP [cytosol] + H2O [cytosol] + phylloquinone [extracellular] => ADP [cytosol] + H+ [cytosol] + phylloquinone [cytosol] + Pi [cytosol] Closed in the default model.

3695. Transport of Vitamin K into Lymph (MAR07659)
   phylloquinone [cytosol] => phylloquinone [extracellular]
   Evidence: PMID 18841274 Closed in the default model.

3696. MAR08929
   D-proline [extracellular] + H+ [extracellular] => D-proline [cytosol] + H+ [cytosol]
   Genes: SLC36A1

3697. D-Proline Transport, Extracellular (MAR08988)
   D-proline [cytosol] <=> D-proline [extracellular]

3698. MAR08932
   HCO3- [cytosol] + prostaglandin D2 [extracellular] => HCO3- [extracellular] + prostaglandin D2 [cytosol]
   Genes: SLCO2A1 Closed in the default model.

3699. MAR09178
   etiocholanolone [cytosol] <=> etiocholanolone [extracellular]

3700. MAR09180
   D-ornithine [cytosol] <=> D-ornithine [extracellular]

3701. MAR09195
   creatinine [cytosol] <=> creatinine [extracellular]
   Genes: SLC22A2

3702. MAR09619
   creatinine [extracellular] + H+ [extracellular] => creatinine [cytosol] + H+ [cytosol]
   Genes: SLC47A1 or SLC47A2 Closed in the default model.

3703. MAR09649
   coproporphyrin I [cytosol] <=> coproporphyrin I [extracellular]

3704. Transport by OATP1B Carriers into Extracellular Space (MAR11797)
   coproporphyrin I [extracellular] + HCO3- [cytosol] => coproporphyrin I [cytosol] + HCO3- [extracellular]
   Genes: SLCO1B3 or SLCO1B1
   Evidence: PMID 26383540 Closed in the default model.

3705. Transport by Atb Binding Cassette Transporter ABCc2 into Extracellular Space (MAR11776), EC 3.6.3.44
   ATP [cytosol] + coproporphyrin I [cytosol] + H2O [cytosol] => ADP [cytosol] + coproporphyrin I [extracellular] + H+ [cytosol] + Pi [cytosol]
   Genes: ABCC2
   Evidence: PMID 19656454 Closed in the default model.

3706. MAR09650
   coproporphyrin III [cytosol] => coproporphyrin III [extracellular] Closed in the default model.

3707. Transport by OATP1B Carriers into Extracellular Space (MAR11798), EC 3.6.3.44
   coproporphyrin III [extracellular] + HCO3- [cytosol] => coproporphyrin III [cytosol] + HCO3- [extracellular]
   Genes: SLCO1B3 or SLCO1B1 or SLCO2B1
   Evidence: PMID 26383540

3708. Transport by Atb Binding Cassette Transporter ABCc2 into Extracellular Space (MAR11799)
   ATP [cytosol] + coproporphyrin III [cytosol] + H2O [cytosol] => ADP [cytosol] + coproporphyrin III [extracellular] + H+ [cytosol] + Pi [cytosol]
   Genes: ABCC2 or ABCB6
   Evidence: PMID 19656454, 25573285 Closed in the default model.

3709. MAR02116
   vitamin D3 [cytosol] + H+ [inner mitochondria] => H+ [mitochondria] + vitamin D3 [mitochondria]
   Genes: FOSL1 Closed in the default model.

3710. Vitamin D3 Transport from Mitochondria (MAR01822)
   vitamin D3 [mitochondria] => vitamin D3 [cytosol] Closed in the default model.

3711. Vitamin D3 Transport in Mitochondria (MAR01823)
   vitamin D3 [cytosol] => vitamin D3 [mitochondria] Closed in the default model.

3712. MAR02127
   calcitriol [cytosol] <=> calcitriol [mitochondria]

3713. MAR02141, EC 1.14.13.126
   calcitriol + H+ + NADPH + O2 => calcitetrol + H2O + NADP+  (mitochondria)
   Genes: CYP24A1

3714. MAR04743
   5-aminolevulinate [cytosol] => 5-aminolevulinate [mitochondria] Closed in the default model.

3715. MAR06332
   ATP [mitochondria] + dADP [cytosol] => ATP [cytosol] + dADP [mitochondria]
   Genes: SLC25A19
   Evidence: PMID 14598172

3716. MAR07804
   dADP [mitochondria] + dCDP [cytosol] <=> dADP [cytosol] + dCDP [mitochondria]
   Genes: SLC25A19

3717. MAR06335
   ADP [mitochondria] + dADP [cytosol] => ADP [cytosol] + dADP [mitochondria]
   Genes: SLC25A19
   Evidence: PMID 14598172

3718. MAR07806
   dADP [mitochondria] + dGDP [cytosol] <=> dADP [cytosol] + dGDP [mitochondria]
   Genes: SLC25A19

3719. MAR07812
   dADP [cytosol] + dUDP [mitochondria] <=> dADP [mitochondria] + dUDP [cytosol]
   Genes: SLC25A19

3720. MAR07820
   dADP [cytosol] + dTDP [mitochondria] <=> dADP [mitochondria] + dTDP [cytosol]
   Genes: SLC25A19

3721. MAR07831
   dADP [mitochondria] + dUTP [cytosol] => dADP [cytosol] + dUTP [mitochondria]
   Genes: SLC25A19

3722. MAR07838
   dADP [mitochondria] + dTTP [cytosol] => dADP [cytosol] + dTTP [mitochondria]
   Genes: SLC25A19

3723. MAR07844
   dADP [mitochondria] + dCTP [cytosol] => dADP [cytosol] + dCTP [mitochondria]
   Genes: SLC25A19

3724. MAR07847
   dADP [mitochondria] + dGTP [cytosol] => dADP [cytosol] + dGTP [mitochondria]
   Genes: SLC25A19

3725. MAR07854
   dADP [mitochondria] + dATP [cytosol] => dADP [cytosol] + dATP [mitochondria]
   Genes: SLC25A19

3726. MAR07808
   dTDP [cytosol] + dUDP [mitochondria] <=> dTDP [mitochondria] + dUDP [cytosol]
   Genes: SLC25A19

3727. MAR07818
   dGDP [cytosol] + dTDP [mitochondria] <=> dGDP [mitochondria] + dTDP [cytosol]
   Genes: SLC25A19

3728. MAR07810
   dGDP [cytosol] + dUDP [mitochondria] <=> dGDP [mitochondria] + dUDP [cytosol]
   Genes: SLC25A19

3729. MAR07824
   dCDP [mitochondria] + dGDP [cytosol] <=> dCDP [cytosol] + dGDP [mitochondria]
   Genes: SLC25A19

3730. MAR07814
   dCDP [cytosol] + dUDP [mitochondria] <=> dCDP [mitochondria] + dUDP [cytosol]
   Genes: SLC25A19

3731. MAR07822
   dCDP [cytosol] + dTDP [mitochondria] <=> dCDP [mitochondria] + dTDP [cytosol]
   Genes: SLC25A19

3732. MAR07830
   dATP [cytosol] + dCDP [mitochondria] => dATP [mitochondria] + dCDP [cytosol]
   Genes: SLC25A19

3733. MAR07825
   ADP [mitochondria] + dCDP [cytosol] => ADP [cytosol] + dCDP [mitochondria]
   Genes: SLC25A19

3734. MAR07832
   dCDP [mitochondria] + dUTP [cytosol] => dCDP [cytosol] + dUTP [mitochondria]
   Genes: SLC25A19

3735. MAR07826
   ATP [mitochondria] + dCDP [cytosol] => ATP [cytosol] + dCDP [mitochondria]
   Genes: SLC25A19

3736. MAR07840
   dCDP [mitochondria] + dTTP [cytosol] => dCDP [cytosol] + dTTP [mitochondria]
   Genes: SLC25A19

3737. MAR07841
   dCDP [mitochondria] + dCTP [cytosol] => dCDP [cytosol] + dCTP [mitochondria]
   Genes: SLC25A19

3738. MAR07852
   dCDP [mitochondria] + dGTP [cytosol] => dCDP [cytosol] + dGTP [mitochondria]
   Genes: SLC25A19

3739. MAR07815
   ATP [mitochondria] + dTDP [cytosol] => ATP [cytosol] + dTDP [mitochondria]
   Genes: SLC25A19

3740. MAR07827
   dTDP [mitochondria] + dUTP [cytosol] => dTDP [cytosol] + dUTP [mitochondria]
   Genes: SLC25A19

3741. MAR07816
   ADP [mitochondria] + dTDP [cytosol] => ADP [cytosol] + dTDP [mitochondria]
   Genes: SLC25A19

3742. MAR07836
   dTDP [mitochondria] + dTTP [cytosol] => dTDP [cytosol] + dTTP [mitochondria]
   Genes: SLC25A19

3743. MAR07856
   dTDP [cytosol] => dTDP [nucleus] Closed in the default model.

3744. MAR07848
   dATP [cytosol] + dTDP [mitochondria] => dATP [mitochondria] + dTDP [cytosol]
   Genes: SLC25A19

3745. MAR07850
   dGTP [cytosol] + dTDP [mitochondria] => dGTP [mitochondria] + dTDP [cytosol]
   Genes: SLC25A19

3746. MAR06334
   ATP [mitochondria] + dUDP [cytosol] => ATP [cytosol] + dUDP [mitochondria]
   Genes: SLC25A19
   Evidence: PMID 14598172

3747. MAR07828
   dUDP [mitochondria] + dUTP [cytosol] => dUDP [cytosol] + dUTP [mitochondria]
   Genes: SLC25A19

3748. MAR06337
   ADP [mitochondria] + dUDP [cytosol] => ADP [cytosol] + dUDP [mitochondria]
   Genes: SLC25A19
   Evidence: PMID 14598172

3749. MAR07835
   dTTP [cytosol] + dUDP [mitochondria] => dTTP [mitochondria] + dUDP [cytosol]
   Genes: SLC25A19

3750. MAR07858
   dUDP [cytosol] => dUDP [nucleus] Closed in the default model.

3751. MAR07839
   dATP [cytosol] + dUDP [mitochondria] => dATP [mitochondria] + dUDP [cytosol]
   Genes: SLC25A19

3752. MAR07842
   dCTP [cytosol] + dUDP [mitochondria] => dCTP [mitochondria] + dUDP [cytosol]
   Genes: SLC25A19

3753. MAR07849
   dGTP [cytosol] + dUDP [mitochondria] => dGTP [mitochondria] + dUDP [cytosol]
   Genes: SLC25A19

3754. MAR07829
   dGDP [mitochondria] + dUTP [cytosol] => dGDP [cytosol] + dUTP [mitochondria]
   Genes: SLC25A19